A KEGG organism pathway
Organism: Thermoanaerobacter sp. RKWS2 (Prokaryotes > Bacteria > Clostridia > Thermoanaerobacter)
The steps and any description are KEGG's general ones. This genome's genes are matched to them by orthology.
Only part of this genome's gene assignments is listed here.

Reactions
- Glycerol => sn-Glycerol 3-phosphate. ATP + Glycerol <=> ADP + sn-Glycerol 3-phosphate (R00847, EC 2.7.1.30). Catalysed by glycerol kinase: glpK (OEI98_002305).
- 1,2-Diacyl-sn-glycerol => Phosphatidate. ATP + 1,2-Diacyl-sn-glycerol <=> ADP + Phosphatidate (R02240, EC 2.7.1.107). Catalysed by diacylglycerol kinase (ATP): OEI98_001066.
- Glycerone => Glycerone phosphate. Phosphoenolpyruvate + Glycerone <=> Pyruvate + Glycerone phosphate (R01012, EC 2.7.1.121). Catalysed by phosphoenolpyruvate---glycerone phosphotransferase subunit DhaK: dhaK (OEI98_002300); phosphoenolpyruvate---glycerone phosphotransferase subunit DhaL: dhaL (OEI98_001985), dhaL (OEI98_002299); phosphoenolpyruvate---glycerone phosphotransferase subunit DhaM: OEI98_001988, dhaM (OEI98_002298).
- D-Glycerate => 2-Phospho-D-glycerate. D-Glycerate + ATP <=> 2-Phospho-D-glycerate + ADP (R08572, EC 2.7.1.165). Catalysed by glycerate 2-kinase: OEI98_001803.

This pathway is Glycerolipid metabolism - Thermoanaerobacter sp. RKWS2.
KEGG pathway thez00561
Class: Metabolism > Lipid metabolism
